output_orthofinder_from_ec042 (PaulineGHG/aucomana): L-methionine biosynthesis I
Organism: an organism or community that the file does not name
4 reactions and 5 genes.

1. cystathionine gamma-synthase
   O-succinyl-L-homoserine + L-cysteine <=> L-cystathionine + H+ + succinate  (cytosol)
   Genes: SF4017

2. cystathionine beta-lyase
   L-cystathionine + H2O => L-homocysteine + pyruvate + ammonium  (cytosol)
   Genes: (SF3053) or (SF1647)

3. 5-methyltetrahydropteroyltriglutamate- homocysteine methyltransferase
   5-methyltetrahydropteroyl tri-L-glutamate + L-homocysteine => tetrahydropteroyl tri-L-glutamate + L-methionine  (cytosol)
   Genes: (SF4085) or (SF3907)

4. methionine synthase (5-methyltetrahydrofolate-homocysteine methyltransferase)
   L-homocysteine + a 5-methyltetrahydrofolate => L-methionine + a tetrahydrofolate  (cytosol)
   Genes: SF4085